TCA cycle in an organism or community that the file does not name
Subsystem of C_saccharolyticum (cdanielmachado/carveme_paper), a genome-scale metabolic model of an organism or community that the file does not name. It holds 3 reactions and 2 genes.
The model file names no subsystems; reactions are grouped by the subsystem or pathway that their identifiers have in BiGG, VMH, KEGG or MetaCyc, so a group may be only a fragment of its pathway.

reaction | equation | compartment | EC | gene rule | PMID
PDHcr: Pyruvate dehydrogenase (dihydrolipoamide dehydrogenase) reversible | NAD+ + Dihydrolipoamide -> H+ + NADH + Lipoamide | cytosol | 1.8.1.4 | ADL04128_1 or ADL05401_1 | -
AKGDa: Oxoglutarate dehydrogenase (lipoamide) | 2-Oxoglutarate + H+ + Lipoamide <-> CO2 + S Succinyldihydrolipoamide | cytosol | 1.2.4.2 | - | -
PC: Pyruvate carboxylase | ATP + Bicarbonate + Pyruvate -> ADP + H+ + Oxaloacetate + Phosphate | cytosol | 6.4.1.1 | - | -

Genes: ADL04128_1, ADL05401_1